One subsystem of lane122s000520_bin.1.p (franciscozorrilla/soil_auxo), a genome-scale metabolic model of an organism or community that the file does not name: 5 reactions.
The model file names no subsystems; reactions are grouped by the subsystem or pathway that their identifiers have in BiGG, VMH, KEGG or MetaCyc, so a group may be only a fragment of its pathway.

reaction | equation | compartment | EC | gene rule | PMID
GDP mannose 6 dehydrogenase | GDP-D-mannose + H2O + 2 NAD+ -> GDP D mannuronate + 3 H+ + 2 NADH | cytosol | - | - | -
Prealginate biosynthesis from KT2440 | 5 GDP D mannuronate [cytosol] + H2O [cytosol] -> 5 GDP [cytosol] + 5 H+ [periplasm] + Prealginate KT2440 beta 1 4 linked copolymers of beta D mannuronic acid 5 units [periplasm] | several | - | - | -
O Acetylation of Alginate  4 units   acetyl coa dependent | 4 Acetyl-CoA [cytosol] + Prealginate KT2440 beta 1 4 linked copolymers of beta D mannuronic acid 5 units [periplasm] -> 4 CoA [cytosol] + Polymer 5 units of D mannuronate 4 units acetylated [periplasm] | several | - | - | -
Alginate C5 mannuronate epimerase | Polymer 5 units of D mannuronate 4 units acetylated <-> Alginate 4 units of acetylated D mannuronate and one unit ofL guluronate | periplasm | - | - | -
Alginate secretion  AlgE dependent | Alginate 4 units of acetylated D mannuronate and one unit ofL guluronate [periplasm] -> Alginate 4 units of acetylated D mannuronate and one unit ofL guluronate [extracellular space] | several | - | - | -

Subsystem: Alginate biosynthesis